Pathway: Biosynthesis of secondary metabolites - Bacillus megaterium NBRC 15308 = ATCC 14581 (part 1 of 3)
KEGG pathway bmeg01110
Organism: Bacillus megaterium NBRC 15308 = ATCC 14581 (Prokaryotes > Bacteria > Bacilli > Priestia)
Derived from the reference map by orthology, which does not show that the pathway is active here.
Class: Pathway map

Valine/isoleucine biosynthesis, pyruvate => valine / 2-oxobutanoate => isoleucine (module M00019, complete in this genome):
Step 1: Pyruvate <=> (S)-2-Acetolactate. (S)-2-Acetolactate + CO2 <=> 2 Pyruvate (R00226, EC 2.2.1.6). Catalysed by acetolactate synthase I/II/III large subunit: ilvB (BG04_1691), alsS (BG04_3083), BG04_3245, BG04_4005, BG04_5979; acetolactate synthase I/III small subunit: ilvN (BG04_1690).
Step 2: (S)-2-Acetolactate <=> 3-Hydroxy-3-methyl-2-oxobutanoic acid (R05071, EC 1.1.1.86). Catalysed by ketol-acid reductoisomerase: ilvC (BG04_1689).
Step 3: 3-Hydroxy-3-methyl-2-oxobutanoic acid <=> (R)-2,3-Dihydroxy-3-methylbutanoate. (R)-2,3-Dihydroxy-3-methylbutanoate + NADP+ <=> 3-Hydroxy-3-methyl-2-oxobutanoic acid + NADPH + H+ (R04440, EC 1.1.1.86). Catalysed by ketol-acid reductoisomerase: ilvC.
Alternative to steps 2-3: (S)-2-Acetolactate => (R)-2,3-Dihydroxy-3-methylbutanoate. (R)-2,3-Dihydroxy-3-methylbutanoate + NADP+ <=> (S)-2-Acetolactate + NADPH + H+ (R04439, EC 1.1.1.86). Catalysed by ketol-acid reductoisomerase: ilvC.
Step 4: (R)-2,3-Dihydroxy-3-methylbutanoate <=> 3-Methyl-2-oxobutanoic acid. (R)-2,3-Dihydroxy-3-methylbutanoate <=> 3-Methyl-2-oxobutanoic acid + H2O (R04441, EC 4.2.1.9). Catalysed by dihydroxy-acid dehydratase: ilvD (BG04_4957).
Step 5: 3-Methyl-2-oxobutanoic acid <=> L-Valine. L-Valine + 2-Oxoglutarate <=> 3-Methyl-2-oxobutanoic acid + L-Glutamate (R01214, EC 2.6.1.42). Catalysed by branched-chain amino acid aminotransferase: ilvE (BG04_4964).
Step 6: New starting compound: 2-Oxobutanoate <=> (S)-2-Aceto-2-hydroxybutanoate. Pyruvate + 2-Oxobutanoate <=> (S)-2-Aceto-2-hydroxybutanoate + CO2 (R08648, EC 2.2.1.6). Catalysed by acetolactate synthase I/II/III large subunit: ilvB, alsS, BG04_3245, BG04_4005, BG04_5979; acetolactate synthase I/III small subunit: ilvN.
Step 7: (S)-2-Aceto-2-hydroxybutanoate <=> (R)-3-Hydroxy-3-methyl-2-oxopentanoate (R05069, EC 1.1.1.86). Catalysed by ketol-acid reductoisomerase: ilvC.
Step 8: (R)-3-Hydroxy-3-methyl-2-oxopentanoate <=> (R)-2,3-Dihydroxy-3-methylpentanoate. (R)-2,3-Dihydroxy-3-methylpentanoate + NADP+ <=> (R)-3-Hydroxy-3-methyl-2-oxopentanoate + NADPH + H+ (R05068, EC 1.1.1.86). Catalysed by ketol-acid reductoisomerase: ilvC.
Step 9: (R)-2,3-Dihydroxy-3-methylpentanoate <=> (S)-3-Methyl-2-oxopentanoic acid. (R)-2,3-Dihydroxy-3-methylpentanoate <=> (S)-3-Methyl-2-oxopentanoic acid + H2O (R05070, EC 4.2.1.9). Catalysed by dihydroxy-acid dehydratase: ilvD.
Step 10: (S)-3-Methyl-2-oxopentanoic acid <=> L-Isoleucine. L-Isoleucine + 2-Oxoglutarate <=> (S)-3-Methyl-2-oxopentanoic acid + L-Glutamate (R02199, EC 2.6.1.42). Catalysed by branched-chain amino acid aminotransferase: ilvE.

Histidine biosynthesis, PRPP => histidine (module M00026, complete in this genome):
Step 1: 5-Phospho-alpha-D-ribose 1-diphosphate <=> 1-(5-Phospho-D-ribosyl)-ATP. 1-(5-Phospho-D-ribosyl)-ATP + Diphosphate <=> ATP + 5-Phospho-alpha-D-ribose 1-diphosphate (R01071, EC 2.4.2.17). Catalysed by ATP phosphoribosyltransferase: hisG (BG04_2063); ATP phosphoribosyltransferase regulatory subunit: hisZ (BG04_2064).
Step 2: 1-(5-Phospho-D-ribosyl)-ATP <=> Phosphoribosyl-AMP. 1-(5-Phospho-D-ribosyl)-ATP + H2O <=> Phosphoribosyl-AMP + Diphosphate (R04035, EC 3.6.1.31). Catalysed by phosphoribosyl-AMP cyclohydrolase / phosphoribosyl-ATP pyrophosphohydrolase: hisE (BG04_2057).
Step 3: Phosphoribosyl-AMP <=> 5-(5-Phospho-D-ribosylaminoformimino)-1-(5-phosphoribosyl)-imidazole-4-carboxamide. Phosphoribosyl-AMP + H2O <=> 5-(5-Phospho-D-ribosylaminoformimino)-1-(5-phosphoribosyl)-imidazole-4-carboxamide (R04037, EC 3.5.4.19). Catalysed by phosphoribosyl-AMP cyclohydrolase / phosphoribosyl-ATP pyrophosphohydrolase: hisE.
Step 4: 5-(5-Phospho-D-ribosylaminoformimino)-1-(5-phosphoribosyl)-imidazole-4-carboxamide <=> N-(5'-Phospho-D-1'-ribulosylformimino)-5-amino-1-(5''-phospho-D-ribosyl)-4-imidazolecarboxamide (R04640, EC 5.3.1.16). Catalysed by phosphoribosylformimino-5-aminoimidazole carboxamide ribotide isomerase: hisA (BG04_2059).
Step 5: N-(5'-Phospho-D-1'-ribulosylformimino)-5-amino-1-(5''-phospho-D-ribosyl)-4-imidazolecarboxamide <=> D-erythro-1-(Imidazol-4-yl)glycerol 3-phosphate. N-(5'-Phospho-D-1'-ribulosylformimino)-5-amino-1-(5''-phospho-D-ribosyl)-4-imidazolecarboxamide + L-Glutamine <=> D-erythro-1-(Imidazol-4-yl)glycerol 3-phosphate + 1-(5'-Phosphoribosyl)-5-amino-4-imidazolecarboxamide + L-Glutamate (R04558, EC 4.3.2.10). Catalysed by imidazole glycerol-phosphate synthase subunit HisF: hisF (BG04_2058); imidazole glycerol-phosphate synthase subunit HisH: hisH (BG04_2060).
Step 6: D-erythro-1-(Imidazol-4-yl)glycerol 3-phosphate <=> 3-(Imidazol-4-yl)-2-oxopropyl phosphate. D-erythro-1-(Imidazol-4-yl)glycerol 3-phosphate <=> 3-(Imidazol-4-yl)-2-oxopropyl phosphate + H2O (R03457, EC 4.2.1.19). Catalysed by imidazoleglycerol-phosphate dehydratase: BG04_2061.
Step 7: 3-(Imidazol-4-yl)-2-oxopropyl phosphate <=> L-Histidinol phosphate. L-Histidinol phosphate + 2-Oxoglutarate <=> 3-(Imidazol-4-yl)-2-oxopropyl phosphate + L-Glutamate (R03243, EC 2.6.1.9). Catalysed by histidinol-phosphate aminotransferase: hisC (BG04_1236), hisC (BG04_4134).
Step 8: L-Histidinol phosphate <=> L-Histidinol. L-Histidinol phosphate + H2O <=> L-Histidinol + Orthophosphate (R03013, EC 3.1.3.15). Catalysed by histidinol-phosphatase (PHP family): hisK (BG04_1798), BG04_281, BG04_3392.
Step 9: L-Histidinol <=> L-Histidinal. L-Histidinol + NAD+ <=> L-Histidinal + NADH + H+ (R03012, EC 1.1.1.23). Catalysed by histidinol dehydrogenase: hisD (BG04_2062).
Step 10: L-Histidinal <=> L-Histidine. L-Histidinal + H2O + NAD+ <=> L-Histidine + NADH + H+ (R01163, EC 1.1.1.23). Catalysed by histidinol dehydrogenase: hisD.

Riboflavin biosynthesis, plants and bacteria, GTP => riboflavin/FMN/FAD (module M00125, complete in this genome):
Step 1: GTP <=> 2,5-Diamino-6-(5-phospho-D-ribosylamino)pyrimidin-4(3H)-one. GTP + 4 H2O <=> Formate + 2,5-Diamino-6-(5-phospho-D-ribosylamino)pyrimidin-4(3H)-one + 2 Orthophosphate (R00425, EC 3.5.4.25). Catalysed by GTP cyclohydrolase II: BG04_4261; 3,4-dihydroxy 2-butanone 4-phosphate synthase / GTP cyclohydrolase II: ribA (BG04_3592).
Step 2: 2,5-Diamino-6-(5-phospho-D-ribosylamino)pyrimidin-4(3H)-one <=> 5-Amino-6-(5'-phosphoribosylamino)uracil. 2,5-Diamino-6-(5-phospho-D-ribosylamino)pyrimidin-4(3H)-one + H2O <=> 5-Amino-6-(5'-phosphoribosylamino)uracil + Ammonia (R03459, EC 3.5.4.26). Catalysed by diaminohydroxyphosphoribosylaminopyrimidine deaminase / 5-amino-6-(5-phosphoribosylamino)uracil reductase: ribD (BG04_4262).
Step 3: 5-Amino-6-(5'-phosphoribosylamino)uracil <=> 5-Amino-6-(5'-phospho-D-ribitylamino)uracil. 5-Amino-6-(5'-phospho-D-ribitylamino)uracil + NADP+ <=> 5-Amino-6-(5'-phosphoribosylamino)uracil + NADPH + H+ (R03458, EC 1.1.1.193). Catalysed by diaminohydroxyphosphoribosylaminopyrimidine deaminase / 5-amino-6-(5-phosphoribosylamino)uracil reductase: ribD.
Step 4: 5-Amino-6-(5'-phospho-D-ribitylamino)uracil <=> 5-Amino-6-(1-D-ribitylamino)uracil. 5-Amino-6-(5'-phospho-D-ribitylamino)uracil + H2O <=> 5-Amino-6-(1-D-ribitylamino)uracil + Orthophosphate (R07280, EC 3.1.3.104). Catalysed by 5-amino-6-(5-phospho-D-ribitylamino)uracil phosphatase: BG04_2963, BG04_4272.
Step 5: New starting compound: D-Ribulose 5-phosphate <=> L-3,4-Dihydroxybutan-2-one 4-phosphate. D-Ribulose 5-phosphate <=> L-3,4-Dihydroxybutan-2-one 4-phosphate + Formate (R07281, EC 4.1.99.12). Catalysed by 3,4-dihydroxy 2-butanone 4-phosphate synthase / GTP cyclohydrolase II: ribA.
Step 6: 5-Amino-6-(1-D-ribitylamino)uracil + L-3,4-Dihydroxybutan-2-one 4-phosphate <=> 6,7-Dimethyl-8-(D-ribityl)lumazine. 5-Amino-6-(1-D-ribitylamino)uracil + L-3,4-Dihydroxybutan-2-one 4-phosphate <=> 6,7-Dimethyl-8-(D-ribityl)lumazine + 2 H2O + Orthophosphate (R04457, EC 2.5.1.78). Catalysed by 6,7-dimethyl-8-ribityllumazine synthase: ribH (BG04_3593).
Step 7: 6,7-Dimethyl-8-(D-ribityl)lumazine <=> Riboflavin. 2 6,7-Dimethyl-8-(D-ribityl)lumazine <=> Riboflavin + 5-Amino-6-(1-D-ribitylamino)uracil (R00066, EC 2.5.1.9). Catalysed by riboflavin synthase: ribE (BG04_3591).
Step 8: Riboflavin <=> FMN. ATP + Riboflavin <=> ADP + FMN (R00549, EC 2.7.1.26). Catalysed by riboflavin kinase: BG04_4372; riboflavin kinase / FMN adenylyltransferase: ribF (BG04_1064), BG04_469.
Step 9: FMN <=> FAD. ATP + FMN <=> Diphosphate + FAD (R00161, EC 2.7.7.2). Catalysed by riboflavin kinase / FMN adenylyltransferase: ribF, BG04_469.

Menaquinone biosynthesis, chorismate (+ polyprenyl-PP) => menaquinol (module M00116, complete in this genome):
Step 1: Chorismate <=> Isochorismate (R01717, EC 5.4.4.2). Catalysed by menaquinone-specific isochorismate synthase: BG04_1881.
Step 2: Isochorismate <=> 2-Succinyl-5-enolpyruvyl-6-hydroxy-3-cyclohexene-1-carboxylate. Isochorismate + 2-Oxoglutarate <=> 2-Succinyl-5-enolpyruvyl-6-hydroxy-3-cyclohexene-1-carboxylate + CO2 (R08165, EC 2.2.1.9). Catalysed by 2-succinyl-5-enolpyruvyl-6-hydroxy-3-cyclohexene-1-carboxylate synthase: menD (BG04_1880).
Step 3: 2-Succinyl-5-enolpyruvyl-6-hydroxy-3-cyclohexene-1-carboxylate <=> (1R,6R)-6-Hydroxy-2-succinylcyclohexa-2,4-diene-1-carboxylate. 2-Succinyl-5-enolpyruvyl-6-hydroxy-3-cyclohexene-1-carboxylate <=> (1R,6R)-6-Hydroxy-2-succinylcyclohexa-2,4-diene-1-carboxylate + Pyruvate (R08166, EC 4.2.99.20). Catalysed by 2-succinyl-6-hydroxy-2,4-cyclohexadiene-1-carboxylate synthase: menH (BG04_1879).
Step 4: (1R,6R)-6-Hydroxy-2-succinylcyclohexa-2,4-diene-1-carboxylate <=> 2-Succinylbenzoate. 2-Succinylbenzoate + H2O <=> (1R,6R)-6-Hydroxy-2-succinylcyclohexa-2,4-diene-1-carboxylate (R04031, EC 4.2.1.113). Catalysed by o-succinylbenzoate synthase: menC (BG04_1876), menC (BG04_3354).
Step 5: 2-Succinylbenzoate <=> 2-Succinylbenzoyl-CoA. ATP + 2-Succinylbenzoate + CoA <=> AMP + Diphosphate + 2-Succinylbenzoyl-CoA (R04030, EC 6.2.1.26). Catalysed by o-succinylbenzoate---CoA ligase: menE (BG04_1877).
Step 6: 2-Succinylbenzoyl-CoA <=> 1,4-Dihydroxy-2-naphthoyl-CoA. 2-Succinylbenzoyl-CoA <=> 1,4-Dihydroxy-2-naphthoyl-CoA + H2O (R07263, EC 4.1.3.36). Catalysed by naphthoate synthase: menB (BG04_1878).
Step 7: 1,4-Dihydroxy-2-naphthoyl-CoA <=> 1,4-Dihydroxy-2-naphthoate. 1,4-Dihydroxy-2-naphthoyl-CoA + H2O <=> 1,4-Dihydroxy-2-naphthoate + CoA (R07262, EC 3.1.2.28). Catalysed by 1,4-dihydroxy-2-naphthoyl-CoA hydrolase: BG04_1945.
Step 8: 1,4-Dihydroxy-2-naphthoate + all-trans-Polyprenyl diphosphate <=> Demethylmenaquinol. all-trans-Polyprenyl diphosphate + 1,4-Dihydroxy-2-naphthoate <=> Demethylmenaquinol + Diphosphate + CO2 (R10757, EC 2.5.1.74). Catalysed by 1,4-dihydroxy-2-naphthoate polyprenyltransferase: menA (BG04_4634).
Step 9: Demethylmenaquinol <=> Menaquinol. Demethylmenaquinol + S-Adenosyl-L-methionine <=> Menaquinol + S-Adenosyl-L-homocysteine (R09736, EC 2.1.1.163). Catalysed by demethylmenaquinone methyltransferase / 2-methoxy-6-polyprenyl-1,4-benzoquinol methylase: menG (BG04_1248).

C5 isoprenoid biosynthesis, non-mevalonate pathway (module M00096, complete in this genome):
Step 1: D-Glyceraldehyde 3-phosphate + Pyruvate <=> 1-Deoxy-D-xylulose 5-phosphate. Pyruvate + D-Glyceraldehyde 3-phosphate <=> 1-Deoxy-D-xylulose 5-phosphate + CO2 (R05636, EC 2.2.1.7). Catalysed by 1-deoxy-D-xylulose-5-phosphate synthase: dxs (BG04_1372).
Step 2: 1-Deoxy-D-xylulose 5-phosphate <=> 2-C-Methyl-D-erythritol 4-phosphate. 2-C-Methyl-D-erythritol 4-phosphate + NADP+ <=> 1-Deoxy-D-xylulose 5-phosphate + NADPH + H+ (R05688, EC 1.1.1.267). Catalysed by 1-deoxy-D-xylulose-5-phosphate reductoisomerase: dxr (BG04_1076).
Step 3: 2-C-Methyl-D-erythritol 4-phosphate <=> 4-(Cytidine 5'-diphospho)-2-C-methyl-D-erythritol. 2-C-Methyl-D-erythritol 4-phosphate + CTP <=> 4-(Cytidine 5'-diphospho)-2-C-methyl-D-erythritol + Diphosphate (R05633, EC 2.7.7.60). Catalysed by 2-C-methyl-D-erythritol 4-phosphate cytidylyltransferase: ispD (BG04_2385).
Step 4: 4-(Cytidine 5'-diphospho)-2-C-methyl-D-erythritol <=> 2-Phospho-4-(cytidine 5'-diphospho)-2-C-methyl-D-erythritol. 4-(Cytidine 5'-diphospho)-2-C-methyl-D-erythritol + ATP <=> 2-Phospho-4-(cytidine 5'-diphospho)-2-C-methyl-D-erythritol + ADP (R05634, EC 2.7.1.148). Catalysed by 4-diphosphocytidyl-2-C-methyl-D-erythritol kinase: ispE (BG04_2340).
Step 5: 2-Phospho-4-(cytidine 5'-diphospho)-2-C-methyl-D-erythritol <=> 2-C-Methyl-D-erythritol 2,4-cyclodiphosphate. 2-Phospho-4-(cytidine 5'-diphospho)-2-C-methyl-D-erythritol <=> 2-C-Methyl-D-erythritol 2,4-cyclodiphosphate + CMP (R05637, EC 4.6.1.12). Catalysed by 2-C-methyl-D-erythritol 2,4-cyclodiphosphate synthase: ispF (BG04_2386).
Step 6: 2-C-Methyl-D-erythritol 2,4-cyclodiphosphate <=> 1-Hydroxy-2-methyl-2-butenyl 4-diphosphate. 2-C-Methyl-D-erythritol 2,4-cyclodiphosphate + 2 Reduced ferredoxin <=> 1-Hydroxy-2-methyl-2-butenyl 4-diphosphate + H2O + 2 Oxidized ferredoxin (R08689, EC 1.17.7.1). Catalysed by (E)-4-hydroxy-3-methylbut-2-enyl-diphosphate synthase: ispG (BG04_1518). Alternatively: 1-Hydroxy-2-methyl-2-butenyl 4-diphosphate + H2O + Oxidized flavodoxin <=> 2-C-Methyl-D-erythritol 2,4-cyclodiphosphate + Reduced flavodoxin (R10859, EC 1.17.7.3). Catalysed by (E)-4-hydroxy-3-methylbut-2-enyl-diphosphate synthase: ispG.
Step 7: 1-Hydroxy-2-methyl-2-butenyl 4-diphosphate <=> Isopentenyl diphosphate. 1-Hydroxy-2-methyl-2-butenyl 4-diphosphate + 2 Reduced ferredoxin + 2 H+ <=> Isopentenyl diphosphate + 2 Oxidized ferredoxin + H2O (R05884, EC 1.17.7.4). Catalysed by 4-hydroxy-3-methylbut-2-en-1-yl diphosphate reductase: ispH (BG04_1528).
Step 8: Isopentenyl diphosphate <=> Dimethylallyl diphosphate (R01123, EC 5.3.3.2). Catalysed by isopentenyl-diphosphate Delta-isomerase: fni (BG04_1261).

Siroheme biosynthesis, glutamyl-tRNA => siroheme (module M00846, complete in this genome):
Step 1: L-Glutamyl-tRNA(Glu) <=> (S)-4-Amino-5-oxopentanoate. L-Glutamyl-tRNA(Glu) + NADPH + H+ <=> (S)-4-Amino-5-oxopentanoate + tRNA(Glu) + NADP+ (R04109, EC 1.2.1.70). Catalysed by glutamyl-tRNA reductase: hemA (BG04_1677).
Step 2: (S)-4-Amino-5-oxopentanoate <=> 5-Aminolevulinate. 5-Aminolevulinate <=> (S)-4-Amino-5-oxopentanoate (R02272, EC 5.4.3.8). Catalysed by glutamate-1-semialdehyde 2,1-aminomutase: hemL (BG04_1672), hemL (BG04_2701).
Step 3: 5-Aminolevulinate <=> Porphobilinogen. 2 5-Aminolevulinate <=> Porphobilinogen + 2 H2O (R00036, EC 4.2.1.24). Catalysed by porphobilinogen synthase: BG04_1673.
Step 4: Porphobilinogen <=> Hydroxymethylbilane. 4 Porphobilinogen + H2O <=> Hydroxymethylbilane + 4 Ammonia (R00084, EC 2.5.1.61). Catalysed by hydroxymethylbilane synthase: hemC (BG04_1675).
Step 5: Hydroxymethylbilane <=> Uroporphyrinogen III. Hydroxymethylbilane <=> Uroporphyrinogen III + H2O (R03165, EC 4.2.1.75). Catalysed by uroporphyrinogen-III synthase: BG04_1674, BG04_4132, BG04_4864.
Step 6: Uroporphyrinogen III <=> Precorrin 2. 2 S-Adenosyl-L-methionine + Uroporphyrinogen III <=> 2 S-Adenosyl-L-homocysteine + Precorrin 2 (R03194, EC 2.1.1.107). Catalysed by uroporphyrin-III C-methyltransferase: cobA (BG04_1916), cobA (BG04_3457), cobA (BG04_5065).
Step 7: Precorrin 2 <=> Sirohydrochlorin. Precorrin 2 + NAD+ <=> Sirohydrochlorin + NADH + H+ (R03947, EC 1.3.1.76). Catalysed by precorrin-2 dehydrogenase: sirC (BG04_1914).
Step 8: Sirohydrochlorin <=> Siroheme. Siroheme + 2 H+ <=> Fe2+ + Sirohydrochlorin (R02864, EC 4.99.1.4). Catalysed by sirohydrochlorin ferrochelatase: BG04_1915.

Shikimate pathway, phosphoenolpyruvate + erythrose-4P => chorismate (module M00022, complete in this genome):
Step 1: Phosphoenolpyruvate + D-Erythrose 4-phosphate <=> 2-Dehydro-3-deoxy-D-arabino-heptonate 7-phosphate. Phosphoenolpyruvate + D-Erythrose 4-phosphate + H2O <=> 2-Dehydro-3-deoxy-D-arabino-heptonate 7-phosphate + Orthophosphate (R01826, EC 2.5.1.54). Catalysed by 3-deoxy-7-phosphoheptulonate synthase / chorismate mutase: aroA (BG04_1809), aroA (BG04_5531).
Step 2: 2-Dehydro-3-deoxy-D-arabino-heptonate 7-phosphate <=> 3-Dehydroquinate. 2-Dehydro-3-deoxy-D-arabino-heptonate 7-phosphate <=> 3-Dehydroquinate + Orthophosphate (R03083, EC 4.2.3.4). Catalysed by 3-dehydroquinate synthase: aroB (BG04_1243).
Step 3: 3-Dehydroquinate <=> 3-Dehydroshikimate. 3-Dehydroquinate <=> 3-Dehydroshikimate + H2O (R03084, EC 4.2.1.10). Catalysed by 3-dehydroquinate dehydratase I: aroD (BG04_3246); 3-dehydroquinate dehydratase II: aroQ (BG04_1391), aroQ (BG04_518).
Step 4: 3-Dehydroshikimate <=> Shikimate. Shikimate + NADP+ <=> 3-Dehydroshikimate + NADPH + H+ (R02413, EC 1.1.1.25). Catalysed by shikimate dehydrogenase: aroE (BG04_1576).
Step 5: Shikimate <=> Shikimate 3-phosphate. ATP + Shikimate <=> ADP + Shikimate 3-phosphate (R02412, EC 2.7.1.71). Catalysed by shikimate kinase: BG04_3243.
Step 6: Shikimate 3-phosphate <=> 5-O-(1-Carboxyvinyl)-3-phosphoshikimate. Phosphoenolpyruvate + Shikimate 3-phosphate <=> Orthophosphate + 5-O-(1-Carboxyvinyl)-3-phosphoshikimate (R03460, EC 2.5.1.19). Catalysed by 3-phosphoshikimate 1-carboxyvinyltransferase: aroA (BG04_1234), aroA (BG04_5528).
Step 7: 5-O-(1-Carboxyvinyl)-3-phosphoshikimate <=> Chorismate. 5-O-(1-Carboxyvinyl)-3-phosphoshikimate <=> Chorismate + Orthophosphate (R01714, EC 4.2.3.5). Catalysed by chorismate synthase: aroC (BG04_1244), aroC (BG04_5530).

Glyoxylate cycle (module M00012, complete in this genome):
Step 1: Acetyl-CoA + Oxaloacetate <=> Citrate. Citrate + CoA <=> Acetyl-CoA + H2O + Oxaloacetate (R00351, EC 2.3.3.1, 2.3.3.5). Catalysed by citrate synthase: citZ (BG04_1761), citA (BG04_5579).
Step 2: Citrate <=> cis-Aconitate. Citrate <=> cis-Aconitate + H2O (R01325, EC 4.2.1.3). Catalysed by aconitate hydratase: acnA (BG04_5008).
Step 3: cis-Aconitate <=> Isocitrate. Isocitrate <=> cis-Aconitate + H2O (R01900, EC 4.2.1.3). Catalysed by aconitate hydratase: acnA.
Step 4: Isocitrate <=> Glyoxylate. Isocitrate <=> Succinate + Glyoxylate (R00479, EC 4.1.3.1). Catalysed by isocitrate/methylisocitrate lyase: aceA (BG04_2926).
Step 5: Acetyl-CoA + Glyoxylate <=> (S)-Malate. (S)-Malate + CoA <=> Acetyl-CoA + H2O + Glyoxylate (R00472, EC 2.3.3.9). Catalysed by malate synthase: glcB (BG04_5398).
Step 6: (S)-Malate <=> Oxaloacetate. (S)-Malate + NAD+ <=> Oxaloacetate + NADH + H+ (R00342, EC 1.1.1.37). Catalysed by malate dehydrogenase: mdh (BG04_1759).

Threonine biosynthesis, aspartate => homoserine => threonine (module M00018, complete in this genome):
Step 1: L-Aspartate <=> 4-Phospho-L-aspartate. ATP + L-Aspartate <=> ADP + 4-Phospho-L-aspartate (R00480, EC 2.7.2.4). Catalysed by aspartate kinase: BG04_1055, BG04_1718, BG04_4442.
Step 2: 4-Phospho-L-aspartate <=> L-Aspartate 4-semialdehyde. L-Aspartate 4-semialdehyde + Orthophosphate + NADP+ <=> 4-Phospho-L-aspartate + NADPH + H+ (R02291, EC 1.2.1.11). Catalysed by aspartate-semialdehyde dehydrogenase: asd (BG04_1056).
Step 3: L-Aspartate 4-semialdehyde <=> L-Homoserine. L-Homoserine + NAD+ <=> L-Aspartate 4-semialdehyde + NADH + H+ (R01773, EC 1.1.1.3). Catalysed by homoserine dehydrogenase: BG04_1965, BG04_5935. Alternatively: L-Homoserine + NADP+ <=> L-Aspartate 4-semialdehyde + NADPH + H+ (R01775, EC 1.1.1.3). Catalysed by homoserine dehydrogenase: BG04_1965, BG04_5935.
Step 4: L-Homoserine <=> O-Phospho-L-homoserine. ATP + L-Homoserine <=> ADP + O-Phospho-L-homoserine (R01771, EC 2.7.1.39). Catalysed by homoserine kinase: thrB (BG04_1963).
Step 5: O-Phospho-L-homoserine <=> L-Threonine. O-Phospho-L-homoserine + H2O <=> L-Threonine + Orthophosphate (R01466, EC 4.2.3.1). Catalysed by threonine synthase: thrC (BG04_1964), BG04_318.

Pantothenate biosynthesis, valine/L-aspartate => pantothenate (module M00119, complete in this genome):
Step 1: L-Valine <=> 3-Methyl-2-oxobutanoic acid. Reaction R01214 (ilvE), as in step 5 of module M00019.
Step 2: 3-Methyl-2-oxobutanoic acid <=> 2-Dehydropantoate. 5,10-Methylenetetrahydrofolate + 3-Methyl-2-oxobutanoic acid + H2O <=> Tetrahydrofolate + 2-Dehydropantoate (R01226, EC 2.1.2.11). Catalysed by 3-methyl-2-oxobutanoate hydroxymethyltransferase: panB (BG04_3684).
Step 3: 2-Dehydropantoate <=> (R)-Pantoate. (R)-Pantoate + NADP+ <=> 2-Dehydropantoate + NADPH + H+ (R02472, EC 1.1.1.169). Catalysed by 2-dehydropantoate 2-reductase: BG04_1205, BG04_4019, BG04_4307, BG04_520.
Step 4: New starting compound: L-Aspartate <=> beta-Alanine. L-Aspartate <=> beta-Alanine + CO2 (R00489, EC 4.1.1.11, 4.1.1.15). Catalysed by aspartate 1-decarboxylase: panD (BG04_3686); glutamate decarboxylase: BG04_4844.
Step 5: (R)-Pantoate + beta-Alanine <=> Pantothenate. ATP + (R)-Pantoate + beta-Alanine <=> AMP + Diphosphate + Pantothenate (R02473, EC 6.3.2.1). Catalysed by pantoate--beta-alanine ligase: panC (BG04_3685).

Leucine biosynthesis, 2-oxoisovalerate => 2-oxoisocaproate (module M00432, complete in this genome):
Step 1: 3-Methyl-2-oxobutanoic acid + Acetyl-CoA <=> alpha-Isopropylmalate. alpha-Isopropylmalate + CoA <=> Acetyl-CoA + 3-Methyl-2-oxobutanoic acid + H2O (R01213, EC 2.3.3.13). Catalysed by 2-isopropylmalate synthase: leuA (BG04_1688).
Step 2: alpha-Isopropylmalate <=> (2R,3S)-3-Isopropylmalate. alpha-Isopropylmalate <=> 2-Isopropylmaleate + H2O (R03968, EC 4.2.1.33). Catalysed by 3-isopropylmalate/(R)-2-methylmalate dehydratase large subunit: leuC (BG04_1686); 3-isopropylmalate/(R)-2-methylmalate dehydratase small subunit: leuD (BG04_1685). Then: (2R,3S)-3-Isopropylmalate <=> 2-Isopropylmaleate + H2O (R04001, EC 4.2.1.33). Catalysed by 3-isopropylmalate/(R)-2-methylmalate dehydratase large subunit: leuC; 3-isopropylmalate/(R)-2-methylmalate dehydratase small subunit: leuD.
Step 3: (2R,3S)-3-Isopropylmalate => 4-Methyl-2-oxopentanoate. (2R,3S)-3-Isopropylmalate + NAD+ <=> (2S)-2-Isopropyl-3-oxosuccinate + NADH + H+ (R04426, EC 1.1.1.85). Catalysed by 3-isopropylmalate dehydrogenase: leuB (BG04_1687), BG04_3896. Then: 4-Methyl-2-oxopentanoate + CO2 <=> (2S)-2-Isopropyl-3-oxosuccinate (R01652). Non-enzymatic.

C10-C20 isoprenoid biosynthesis, bacteria (module M00364, complete in this genome):
Step 1: Dimethylallyl diphosphate + Isopentenyl diphosphate <=> Geranyl diphosphate. Dimethylallyl diphosphate + Isopentenyl diphosphate <=> Diphosphate + Geranyl diphosphate (R01658, EC 2.5.1.1). Catalysed by geranylgeranyl diphosphate synthase, type II: BG04_1373.
Step 2: Geranyl diphosphate + Isopentenyl diphosphate <=> trans,trans-Farnesyl diphosphate. Geranyl diphosphate + Isopentenyl diphosphate <=> Diphosphate + trans,trans-Farnesyl diphosphate (R02003, EC 2.5.1.10). Catalysed by geranylgeranyl diphosphate synthase, type II: BG04_1373.
Step 3: trans,trans-Farnesyl diphosphate + Isopentenyl diphosphate <=> Geranylgeranyl diphosphate. trans,trans-Farnesyl diphosphate + Isopentenyl diphosphate <=> Diphosphate + Geranylgeranyl diphosphate (R02061, EC 2.5.1.29). Catalysed by geranylgeranyl diphosphate synthase, type II: BG04_1373.

Cysteine biosynthesis, serine => cysteine (module M00021, complete in this genome):
Step 1: L-Serine <=> O-Acetyl-L-serine. L-Serine + Acetyl-CoA <=> O-Acetyl-L-serine + CoA (R00586, EC 2.3.1.30). Catalysed by serine O-acetyltransferase: cysE (BG04_2388).
Step 2: O-Acetyl-L-serine + Hydrogen sulfide <=> L-Cysteine. O-Acetyl-L-serine + Hydrogen sulfide <=> L-Cysteine + Acetate (R00897, EC 2.5.1.47). Catalysed by cysteine synthase: cysK (BG04_1830), cysK (BG04_2368).

Heme biosynthesis, plants and bacteria, glutamate => heme (module M00121, partly present):
Step 1: L-Glutamate <=> L-Glutamyl-tRNA(Glu). Reaction R05578. No gene is listed for this step.
Step 2: L-Glutamyl-tRNA(Glu) <=> (S)-4-Amino-5-oxopentanoate. Reaction R04109 (hemA), as in step 1 of module M00846.
Step 3: (S)-4-Amino-5-oxopentanoate <=> 5-Aminolevulinate. Reaction R02272 (hemL), as in step 2 of module M00846.
Step 4: 5-Aminolevulinate <=> Porphobilinogen. Reaction R00036 (BG04_1673), as in step 3 of module M00846.
Step 5: Porphobilinogen <=> Hydroxymethylbilane. Reaction R00084 (hemC), as in step 4 of module M00846.
Step 6: Hydroxymethylbilane <=> Uroporphyrinogen III. Reaction R03165 (BG04_1674, BG04_4132, BG04_4864), as in step 5 of module M00846.
Step 7: Uroporphyrinogen III <=> Coproporphyrinogen III. Uroporphyrinogen III <=> Coproporphyrinogen III + 4 CO2 (R03197, EC 4.1.1.37). Catalysed by uroporphyrinogen decarboxylase: hemE (BG04_2890).
Step 8: Coproporphyrinogen III <=> Protoporphyrinogen IX. Coproporphyrinogen III + 2 S-Adenosyl-L-methionine <=> Protoporphyrinogen IX + 2 CO2 + 2 L-Methionine + 2 5'-Deoxyadenosine (R06895, EC 1.3.98.3). Catalysed by oxygen-independent coproporphyrinogen III oxidase: BG04_1560, hemZ (BG04_2861).
Step 9: Protoporphyrinogen IX <=> Protoporphyrin. Protoporphyrinogen IX + 3 Oxygen <=> Protoporphyrin + 3 Hydrogen peroxide (R03222, EC 1.3.3.4). Catalysed by protoporphyrinogen/coproporphyrinogen III oxidase: hemG (BG04_2892), hemG (BG04_892).
Step 10: Protoporphyrin <=> Heme. Protoporphyrin + Fe2+ <=> Heme + 2 H+ (R00310, EC 4.98.1.1). Catalysed by protoporphyrin/coproporphyrin ferrochelatase: hemH (BG04_2891).

Lysine biosynthesis, DAP aminotransferase pathway, aspartate => lysine (module M00527, partly present):
Step 1: L-Aspartate <=> 4-Phospho-L-aspartate. Reaction R00480 (BG04_1055, BG04_1718, BG04_4442), as in step 1 of module M00018.
Step 2: 4-Phospho-L-aspartate <=> L-Aspartate 4-semialdehyde. Reaction R02291 (asd), as in step 2 of module M00018.
Step 3: L-Aspartate 4-semialdehyde <=> (2S,4S)-4-Hydroxy-2,3,4,5-tetrahydrodipicolinate. L-Aspartate 4-semialdehyde + Pyruvate <=> (2S,4S)-4-Hydroxy-2,3,4,5-tetrahydrodipicolinate + H2O (R10147, EC 4.3.3.7). Catalysed by 4-hydroxy-tetrahydrodipicolinate synthase: dapA (BG04_1054), dapA (BG04_2543), dapA (BG04_4014), BG04_5917.
Step 4: (2S,4S)-4-Hydroxy-2,3,4,5-tetrahydrodipicolinate <=> 2,3,4,5-Tetrahydrodipicolinate. 2,3,4,5-Tetrahydrodipicolinate + NAD+ + H2O <=> (2S,4S)-4-Hydroxy-2,3,4,5-tetrahydrodipicolinate + NADH + H+ (R04198, EC 1.17.1.8). Catalysed by 4-hydroxy-tetrahydrodipicolinate reductase: dapB (BG04_3678). Alternatively: 2,3,4,5-Tetrahydrodipicolinate + NADP+ + H2O <=> (2S,4S)-4-Hydroxy-2,3,4,5-tetrahydrodipicolinate + NADPH + H+ (R04199, EC 1.17.1.8). Catalysed by 4-hydroxy-tetrahydrodipicolinate reductase: dapB.
Step 5: 2,3,4,5-Tetrahydrodipicolinate <=> LL-2,6-Diaminoheptanedioate. Reaction R07613. No gene is listed for this step.
Step 6: LL-2,6-Diaminoheptanedioate <=> meso-2,6-Diaminoheptanedioate (R02735, EC 5.1.1.7). Catalysed by diaminopimelate epimerase: dapF (BG04_1958).
Step 7: meso-2,6-Diaminoheptanedioate <=> L-Lysine. meso-2,6-Diaminoheptanedioate <=> L-Lysine + CO2 (R00451, EC 4.1.1.20). Catalysed by diaminopimelate decarboxylase: lysA (BG04_1300), lysA (BG04_4720).

Tryptophan biosynthesis, chorismate => tryptophan (module M00023, partly present):
Step 1: Chorismate <=> Anthranilate. Chorismate + Ammonia <=> Anthranilate + Pyruvate + H2O (R00985, EC 4.1.3.27). Catalysed by anthranilate synthase component I: trpE (BG04_1242). Alternatively: Chorismate + L-Glutamine <=> Anthranilate + Pyruvate + L-Glutamate (R00986, EC 4.1.3.27). Catalysed by anthranilate synthase component I: trpE.
Step 2: Anthranilate <=> N-(5-Phospho-D-ribosyl)anthranilate. N-(5-Phospho-D-ribosyl)anthranilate + Diphosphate <=> Anthranilate + 5-Phospho-alpha-D-ribose 1-diphosphate (R01073, EC 2.4.2.18). Catalysed by anthranilate phosphoribosyltransferase: trpD (BG04_1241), BG04_5495.
Step 3: N-(5-Phospho-D-ribosyl)anthranilate <=> 1-(2-Carboxyphenylamino)-1-deoxy-D-ribulose 5-phosphate (R03509, EC 5.3.1.24). Catalysed by phosphoribosylanthranilate isomerase: BG04_1239.
Step 4: 1-(2-Carboxyphenylamino)-1-deoxy-D-ribulose 5-phosphate <=> Indoleglycerol phosphate. 1-(2-Carboxyphenylamino)-1-deoxy-D-ribulose 5-phosphate <=> Indoleglycerol phosphate + CO2 + H2O (R03508, EC 4.1.1.48). Catalysed by indole-3-glycerol phosphate synthase: BG04_1240.
Step 5: Indoleglycerol phosphate <=> L-Tryptophan. L-Serine + Indoleglycerol phosphate <=> L-Tryptophan + D-Glyceraldehyde 3-phosphate + H2O (R02722, EC 4.2.1.20). Catalysed by tryptophan synthase alpha chain: trpA (BG04_1237); tryptophan synthase beta chain: trpB (BG04_1238).

Ornithine-ammonia cycle (module M00978, partly present):
Step 1: Ammonia <=> L-Glutamine. ATP + L-Glutamate + Ammonia <=> ADP + Orthophosphate + L-Glutamine (R00253, EC 6.3.1.2). Catalysed by glutamine synthetase: glnA (BG04_1016).
